One subsystem of AGORA 1.03 Bacteroides coprocola M16, DSM 17136, a genome-scale metabolic model of Bacteroides coprocola M16, DSM 17136: 6 reactions and 4 genes.

reaction | equation | compartment | EC | gene rule | PMID
Cobinamide adenyltransferase | ATP + Cobinamide + H+ <=> Adenosyl cobinamide + triphosphate(5-) | cytosol | 2.5.1.17 | 470145.6.peg.1774 | -
cob(I)alamin adenosyltransferase | ATP + Cob(I)alamin + H+ <=> Adenosylcobalamin + triphosphate(5-) | cytosol | 2.5.1.17 | 470145.6.peg.1774 | -
cob(I)yrinic acid a,c-diamide adenosyltransferase | ATP + Cob(I)yrinate a,c diamide + H+ => Adenosyl cobyrinate diamide + triphosphate(5-) | cytosol | 2.5.1.17 | 470145.6.peg.1774 | -
Cob(II)yrinate a,c-diamide synthase (glutamine-hydrolysing) | 2 ATP + Cobyrinate + 2 L-glutamine + H2O => 2 ADP + Cob(II)yrinate a,c diamide + 2 L-glutamate(1-) + H+ + Diphosphate | cytosol | - | 470145.6.peg.2422 or 470145.6.peg.2566 | -
Hydrogenobyrinate  <=> Hydrogenobyrinate a,c diamide | 2 ATP + 2 L-glutamine + H2O + Hydrogenobyrinate => 2 ADP + 2 L-glutamate(1-) + H+ + Hydrogenobyrinate a,c diamide + Diphosphate | cytosol | - | 470145.6.peg.2422 or 470145.6.peg.2566 | -
alpha-ribazole 5-phosphate phosphatase | N1-(5-Phospho-alpha-D-ribosyl)-5,6-dimethylbenzimidazole + H2O => phosphate + N1-(alpha-D-ribosyl)-5,6-dimethylbenzimidazole | cytosol | 3.1.3.73 | 470145.6.peg.3405 | -

Subsystem: Vitamin B12 metabolism